One subsystem of ArabidopsisCoreModel (emilpaulitz/PCM), a genome-scale metabolic model of an organism or community that the file does not name: 5 reactions.

reaction | equation | compartment | EC | gene rule | PMID
L-glutamine:tRNA(Gln) ligase (AMP-forming) | Adenosine triphosphate + L-Glutamine + tRNA(Gln) ⇌ Adenosine 5-phosphate + Diphosphate, Pyrophosphate + Glutaminyl-tRNA | chloroplast | 6.1.1.18 | - | -
L-histidine:tRNA(His) ligase (AMP-forming) | Adenosine triphosphate + L-Histidine + tRNA(His) ⇌ Adenosine 5-phosphate + Diphosphate, Pyrophosphate + L-Histidyl-tRNA(His) | chloroplast | 6.1.1.21 | - | -
L-leucine:tRNA(Leu) ligase (AMP-forming) | Adenosine triphosphate + L-Leucine + tRNA(Leu) ⇌ Adenosine 5-phosphate + Diphosphate, Pyrophosphate + L-Leucyl-tRNA | chloroplast | 6.1.1.4 | - | -
L-phenylalanine:tRNA(Ala) ligase (AMP-forming) | Adenosine triphosphate + L-Phenylalanine + tRNA(Phe) ⇌ Adenosine 5-phosphate + Diphosphate, Pyrophosphate + L-Phenylalanyl-tRNA(Phe) | chloroplast | 6.1.1.20 | - | -
L-threonine:tRNA(Thr) ligase (AMP-forming) | Adenosine triphosphate + L-Threonine + tRNA(Thr) ⇌ Adenosine 5-phosphate + Diphosphate, Pyrophosphate + L-Threonyl-tRNA(Thr) | chloroplast | 6.1.1.3 | - | -

Subsystem: Aminoacyl-tRNA biosynthesis